Pathway: Two-component system - Salmonella enterica subsp. enterica serovar Gallinarum/pullorum CDC1983-67
KEGG pathway sega02020
Organism: Salmonella enterica subsp. enterica serovar Gallinarum/pullorum CDC1983-67 (Prokaryotes > Bacteria > Enterobacteria > Salmonella)
Projected from a reference pathway through KEGG orthologs, so not all of it need apply to this organism.
Class: Environmental Information Processing > Signal transduction

Two-component signal transduction systems enable bacteria to sense, respond, and adapt to changes in their environment or in their intracellular state. Each two-component system consists of a sensor protein-histidine kinase (HK) and a response regulator (RR). In the prototypical two-component pathway, the sensor HK phosphorylates its own conserved His residue in response to a signal(s) in the environment. Subsequently, the phosphoryl group of HK is transferred onto a specific Asp residue on the RR. The activated RR can then effect changes in cellular physiology, often by regulating gene expression. Two-component pathways thus often enable cells to sense and respond to stimuli by inducing changes in transcription.

Interactions and regulation (reference wiring, genes placed by orthology):
Orthophosphate is linked to phoR (relation type not given).
phoR activates phoB by phosphorylation.
Nitrate/Nitrite is linked to narQ (relation type not given).
narQ activates narP and narL by phosphorylation.
narL represses expression of frdA, frdB, frdC and frdD.
narL induces expression of narG, narY/narH, narW/narJ, narV/narI, fdnH and fdnI.
narP induces expression of fdnH and fdnI.
Magnesium cation is linked to phoQ (relation type not given).
phoQ activates phoP by phosphorylation.
phoP induces expression of pagC, pagO, pgtE and phoN.
Polymyxin B is linked to phoQ (relation type not given).
Potassium cation is linked to envZ (relation type not given).
envZ activates ompR by phosphorylation.
ompR induces expression of ompC and ompF.
D-Glucose 6-phosphate is linked to uhpC/SPUCDC_0691 [uhpC] (relation type not given).
uhpC/SPUCDC_0691 [uhpC] activates uhpB.
uhpB activates uhpA by phosphorylation.
uhpA induces expression of uhpT.
rstB activates rstA by phosphorylation.
cpxA activates cpxR by phosphorylation.
cpxR induces expression of htrA and SPUCDC_3226 [mzrA].
SPUCDC_3226 [mzrA] activates envZ.
creC activates creB by phosphorylation.
D-Glucose is linked to the complex of rcsC + rcsF (relation type not given).
The complex of rcsC + rcsF activates yojN by phosphorylation.
yojN activates the complex of rcsA + rcsB by phosphorylation.
sdiA activates uvrY.
csrA induces expression of barA.
barA activates uvrY by phosphorylation.
Fe3+ is linked to basS (relation type not given).
basS activates basR by phosphorylation.
basR induces expression of yfbE.
baeS activates baeR by phosphorylation.
baeR represses expression of SPUCDC_0767 [mdtA], yegN and yegO.
L-Noradrenaline/L-Adrenaline activates ygiY.
ygiY activates ygiX by phosphorylation.
ygiX induces expression of fljB, fliA, motA, flhD and flhC.
Potassium cation activates kdpD.
kdpD activates kdpE by phosphorylation.
kdpE induces expression of kdpA, kdpB, kdpC and SPUCDC_2241 [kdpF].
Ubiquinone/Menaquinone/2-Demethylmenaquinone inhibits arcB.
arcB activates arcA by phosphorylation.
glnD activates glnB.
glnB activates glnL.
glnL activates glnG by phosphorylation.
glnG induces expression of glnA.
Zinc cation/Lead is linked to hydH (relation type not given).
hydH activates hydG by phosphorylation.
hydG induces expression of zraP.
Nitrogen is linked to glnL (relation type not given).
pgtC activates pgtB.
pgtB activates pgtA by phosphorylation.
rpoN induces expression of SPUCDC_0919 [pilA].
L-Noradrenaline/L-Adrenaline is linked to ygiY (relation type not given).
ygiY indirectly activates yfhK.
yfhK activates the complex of yfhA + rpoN by phosphorylation.
The complex of cheA + aer group (aer, tsr, cheM, trg, tcp, SPUCDC_3214 [tar], SPUCDC_3145 [mcp]) + cheW activates cheY, cheB and SPUCDC_0576 [cheV] by phosphorylation.
cheB inhibits aer group by demethylation.
cheR activates aer group by methylation.
Citrate is linked to dpiB/SPUCDC_0057 [dpiB] (relation type not given).
dpiB/SPUCDC_0057 [dpiB] activates dpiA/SPUCDC_0056 [dpiA] by phosphorylation.
dpiA/SPUCDC_0056 [dpiA] induces expression of citC2/citC, citD2/citD, citE, citF2/citF, citX2/citX, citG2/citG and citT.
Fumarate is linked to dcuS (relation type not given).
dcuS activates dcuR by phosphorylation.
dcuR induces expression of dcuB/SPUCDC_3960 [dcuB].
Tetrathionate is linked to ttrS (relation type not given).
ttrS activates ttrR by phosphorylation.
ttrR induces expression of ttrA and ttrC.
ssrA activates ssrB by phosphorylation.
ssrB induces expression of ssrA and ssrB.
flgM inhibits fliA.

Genes:
phoR (SPUCDC_2558): phosphate regulon sensor protein PhoR [K07636; EC 2.7.13.3]
phoB (SPUCDC_2559): phosphate regulon transcriptional regulatory protein PhoB [K07657]
pstS (SPUCDC_3699): periplasmic phosphate-binding protein [K02040]
phoQ (SPUCDC_1034): sensor protein PhoQ, regulator of virulence determinants [K07637; EC 2.7.13.3]
phoP (SPUCDC_1035): transcriptional regulatory protein PhoP, regulator of virulence determinants [K07660]
pagC (SPUCDC_1050): outer membrane invasion protein [K07804]
pagO (SPUCDC_1685): inner membrane protein [K07790]
pgtE (SPUCDC_0486): outer membrane protease E [K08477; EC 3.4.21.-]
phoN (SPUCDC_4297): nonspecific acid phosphatase precursor [K09474; EC 3.1.3.2]
envZ (SPUCDC_4065): two-component sensor kinase EnvZ [K07638; EC 2.7.13.3]
ompR (SPUCDC_4064): two-component response regulator OmpR [K07659]
ompC (SPUCDC_0623): outer membrane protein C [K09475]
ompF (SPUCDC_1994): outer membrane protein F precursor [K09476]
cpxA (SPUCDC_3592): two-component sensor kinase protein [K07640; EC 2.7.13.3]
cpxR (SPUCDC_3591): two-component response regulatory protein [K07662]
SPUCDC_3226: hypothetical protein [K25864]
rstB (SPUCDC_1285): two component sensor kinase [K07639; EC 2.7.13.3]
rstA (SPUCDC_1289): putative two-component response regulator [K07661]
htrA (SPUCDC_0228): protease DO precursor, heat shock protein HtrA [K04771; EC 3.4.21.107]
creC (SPUCDC_4563): putative two-component sensor kinase [K07641; EC 2.7.13.3]
creB (SPUCDC_4562): putative two-component response regulator [K07663]
baeS (SPUCDC_0763): putative two-component system sensor kinase [K07642; EC 2.7.13.3]
baeR (SPUCDC_0762): putative two-component system response regulator [K07664]
SPUCDC_0767: putative efflux system protein [K07799]
yegN (SPUCDC_0766): putative RND-family transporter protein [K07788]
yegO (SPUCDC_0765): putative RND-family transporter protein [K07789]
basS (SPUCDC_4269): two-component sensor kinase [K07643; EC 2.7.13.3]
basR (SPUCDC_4270): two-component response regulator [K07771]
yfbE (SPUCDC_0593): putative lipopolysaccharide biosynthesis protein [K07806; EC 2.6.1.87]
ygiY (SPUCDC_3173): putative two-component system sensor histidine kinase [K07645; EC 2.7.13.3]
ygiX (SPUCDC_3172): putative two-component system response regulator [K07666]
flhD (SPUCDC_1797): flagellar transcriptional activator FlhD [K02403]
flhC (SPUCDC_1796): flagellar transcriptional activator [K02402]
fljB (SPUCDC_1832): flagellin [K02406]
fliA (SPUCDC_1830): RNA polymerase sigma transcription factor for flagellar operon [K02405]
motA (SPUCDC_1795): motility protein A [K02556]
kdpD (SPUCDC_2245): sensor protein KdpD [K07646; EC 2.7.13.3]
kdpE (SPUCDC_2246): KDP operon transcriptional regulatory protein [K07667]
kdpA (SPUCDC_2242): potassium-transporting ATPase A chain [K01546]
kdpB (SPUCDC_2243): potassium-transporting ATPase B chain [K01547; EC 7.2.2.6]
kdpC (SPUCDC_2244): potassium-transporting ATPase C chain [K01548]
SPUCDC_2241: K+-transporting ATPase, F subunit [K01545]
torD (SPUCDC_3731): TorD protein [K03533]
arcB (SPUCDC_3324): aerobic respiration control sensor protein [K07648; EC 2.7.13.3]
arcA (SPUCDC_4573): global response regulator [K07773]
tctE (SPUCDC_2763): putative two-component system sensor kinase [K07649; EC 2.7.13.3]
SPUCDC_2767: hypothetical protein [K07793]
SPUCDC_2766: hypothetical protein [K07794]
SPUCDC_2765: hypothetical protein [K07795]
dnaA (SPUCDC_3714): chromosomal replication initiator protein [K02313]
pdgL (SPUCDC_1410): D-alanyl-D-alanine dipeptidase [K08641; EC 3.4.13.22]
iroN (SPUCDC_2755): TonB-dependent outer membrane siderophore receptor protein [K19611]
fepA (SPUCDC_2368): ferrienterobactin receptor precursor [K19611]
dpiB (SPUCDC_2323): sensor kinase DpiB [K07700; EC 2.7.13.3]
SPUCDC_0057: sensor kinase [K07700; EC 2.7.13.3]
dpiA (SPUCDC_2322): transcriptional regulator CriR [K07702]
SPUCDC_0056: transcriptional regulatory protein citb [K07702]
citC2 (SPUCDC_0062): citrate lyase [K01910; EC 6.2.1.22]
citC (SPUCDC_2326): [citrate (pro-3S)-lyase] ligase [K01910; EC 6.2.1.22]
citD2 (SPUCDC_0063): citrate lyase acyl carrier protein [K01646]
citD (SPUCDC_2327): citrate lyase acyl carrier protein [K01646]
citE (SPUCDC_2328): citrate lyase beta chain [K01644; EC 4.1.3.34]
citF2 (SPUCDC_0065): citrate lyase alpha chain [K01643; EC 2.8.3.10]
citF (SPUCDC_2329): citrate lyase alpha chain [K01643; EC 2.8.3.10]
citX2 (SPUCDC_0066): citx protein [K05964; EC 2.7.7.61]
citX (SPUCDC_2330): putative apo-citrate lyase phosphoribosyl-dephospho-coa transferase [K05964; EC 2.7.7.61]
citG2 (SPUCDC_0067): citg protein [K05966; EC 2.4.2.52]
citG (SPUCDC_2331): CitG protein [K05966; EC 2.4.2.52]
citT (SPUCDC_2332): citrate carrier [K09477]
dcuS (SPUCDC_4282): two-component sensor kinase [K07701; EC 2.7.13.3]
dcuR (SPUCDC_4281): two-component response regulator [K07703]
SPUCDC_3960: anaerobic C4 dicarboxylate membrane transport protein [K07792]
dcuB (SPUCDC_4279): anaerobic C4-dicarboxylate transporter [K07792]
sfcA (SPUCDC_1374): NAD-linked malic enzyme, malate oxidoreductase [K00027; EC 1.1.1.38]
narL (SPUCDC_1579): nitrate/nitrite response regulator protein NarL [K07684]
narQ (SPUCDC_0400): nitrate/nitrite sensor protein NarQ [K07674; EC 2.7.13.3]
narP (SPUCDC_0646): nitrate/nitrite response regulator protein NarP [K07685]
narG (SPUCDC_1576): respiratory nitrate reductase 1 alpha chain [K00370; EC 1.7.5.1, 1.7.99.-]
narY (SPUCDC_1388): respiratory nitrate reductase 2 beta chain [K00371; EC 1.7.5.1, 1.7.99.-]
narH (SPUCDC_1575): respiratory nitrate reductase 1 beta chain [K00371; EC 1.7.5.1, 1.7.99.-]
narV (SPUCDC_1390): respiratory nitrate reductase 2 gamma chain [K00374; EC 1.7.5.1, 1.7.99.-]
narI (SPUCDC_1573): respiratory nitrate reductase 1 gamma chain [K00374; EC 1.7.5.1, 1.7.99.-]
narW (SPUCDC_1389): respiratory nitrate reductase 2 delta chain [K00373]
narJ (SPUCDC_1574): respiratory nitrate reductase 1 delta chain [K00373]
fdnH (SPUCDC_1377): formate dehydrogenase-n beta subunit [K08349]
fdnI (SPUCDC_1376): formate dehydrogenase-n gamma subunit [K08350]
frdA (SPUCDC_4322): fumarate reductase, flavoprotein subunit [K00244; EC 1.3.5.1]
frdB (SPUCDC_4321): fumarate reductase, iron-sulfur protein [K00245; EC 1.3.5.1]
frdC (SPUCDC_4320): fumarate reductase complex subunit C, membrane anchor polypeptide [K00246]
frdD (SPUCDC_4319): fumarate reductase complex subunit D, membrane anchor polypeptide [K00247]
uhpC (SPUCDC_3765): regulatory protein [K07783]
SPUCDC_0691: putative regulatory protein [K07783]
uhpB (SPUCDC_3764): two-component system sensor histidine kinase [K07675; EC 2.7.13.3]
uhpA (SPUCDC_3763): two-component system response regulator protein [K07686]
uhpT (SPUCDC_3766): hexosephosphate transport protein [K07784]
rcsF (SPUCDC_0264): RcsF protein [K06080]
rcsC (SPUCDC_0620): sensor protein RcsC [K07677; EC 2.7.13.3]
yojN (SPUCDC_0622): putative two-component system sensor kinase [K07676; EC 2.7.13.3]
rcsA (SPUCDC_1856): colanic acid capsullar biosynthesis activation protein A [K07781]
rcsB (SPUCDC_0621): regulator of capsule synthesis B component [K07687]
barA (SPUCDC_2952): sensor protein [K07678; EC 2.7.13.3]
uvrY (SPUCDC_1821): invasion response-regulator [K07689]
sdiA (SPUCDC_1824): cell-division regulatory protein [K07782]
csrA (SPUCDC_2806): carbon storage regulator [K03563]
fimZ (SPUCDC_2396): transcriptional regulator [K07688]
fimC (SPUCDC_2400): fimbrial chaperone protein [K07346]
safC (SPUCDC_2660): salmonella atypical fimbria outer membrane usher [K07347]
fimD (SPUCDC_2399): outer membrane usher protein FimD precursor [K07347]
bcfC (SPUCDC_0024): fimbrial usher protein [K07347]
glnD (SPUCDC_0233): uridylyltransferase [K00990; EC 2.7.7.59]
glnB (SPUCDC_0313): nitrogen regulatory protein p-II [K04751]
glnL (SPUCDC_3651): Two-component system sensory histidine kinase [K07708; EC 2.7.13.3]
glnG (SPUCDC_3652): Two-component system, response regulator [K07712]
glnA (SPUCDC_3650): glutamine synthetase [K01915; EC 6.3.1.2]
hydH (SPUCDC_3397): two-component system sensor protein [K07709; EC 2.7.13.3]
hydG (SPUCDC_3396): transcriptional regulatory protein [K07713]
zraP (SPUCDC_3398): putative exported protein [K07803]
yqeF (SPUCDC_3018): putative acetyl-CoA acetyltransferase [K00626; EC 2.3.1.9]
pgtC (SPUCDC_0483): phosphoglycerate transport regulatory protein PgtC precursor [K08478]
pgtB (SPUCDC_0484): phosphoglycerate transport system sensor protein PgtB [K08475; EC 2.7.13.3]
pgtA (SPUCDC_0485): phosphoglycerate transport system transcriptional regulatory protein PgtA [K08476]
dctA (SPUCDC_3944): C4-dicarboxylate transport protein [K11103]
rpoN (SPUCDC_3316): RNA polymerase sigma-54 factor [K03092]
SPUCDC_0919: putative type IV pilin [K02650]
yfhK (SPUCDC_0310): putative sensor kinase protein [K07711; EC 2.7.13.3]
yfhA (SPUCDC_0312): putative transcriptional regulator [K07715]
hyaA (SPUCDC_1356): uptake hydrogenase small subunit [K06282; EC 1.12.99.6]
SPUCDC_1602: hydrogenase-1 small subunit [K06282; EC 1.12.99.6]
hypO (SPUCDC_3142): hydrogenase-2 small chain protein [K06282; EC 1.12.99.6]
SPUCDC_1355: Ni/Fe-hydrogenase 1 b-type cytochrome subunit [K06281; EC 1.12.99.6]
SPUCDC_1603: nifE hydrogenase [K06281; EC 1.12.99.6]
hybC (SPUCDC_3139): hydrogenase-2 large subunit [K06281; EC 1.12.99.6]
SPUCDC_1354: Ni/Fe-hydrogenase 1 b-type cytochrome subunit [K03620]
SPUCDC_1604: putative Ni/Fe-hydrogenase 1 b-type cytochrome subunit [K03620]
cheR (SPUCDC_1789): chemotaxis protein methyltransferase [K00575; EC 2.1.1.80]
SPUCDC_3145: methyl-accepting chemotaxis protein [K03406]
tcp (SPUCDC_3985): methyl-accepting chemotaxis citrate transducer [K03406]
tsr (SPUCDC_4510): methyl-accepting chemotaxis protein [K05874]
SPUCDC_3214: methyl-accepting chemotaxis protein II [K05875]
cheM (SPUCDC_1790): methyl-accepting chemotaxis protein II [K05875]
trg (SPUCDC_1441): methyl-accepting chemotaxis protein III [K05876]
aer (SPUCDC_3215): aerotaxis receptor protein [K03776]
cheW (SPUCDC_1792): purine binding chemotaxis protein [K03408]
cheA (SPUCDC_1793): chemotaxis protein CheA [K03407; EC 2.7.13.3]
cheY (SPUCDC_1787): chemotaxis protein CheY [K03413]
cheB (SPUCDC_1788): Chemotaxis response regulator protein-glutamate methylesterase [K03412; EC 3.1.1.61, 3.5.1.44]
SPUCDC_0576: putative receptor/regulator protein [K03415]
ttrS (SPUCDC_1203): putative histidine kinase, two component regulatory protein [K13040; EC 2.7.13.3]
ttrR (SPUCDC_1204): putative two-component response regulator [K13041]
ttrA (SPUCDC_1200): tetrathionate reductase subunit A [K08357]
ttrC (SPUCDC_1201): tetrathionate reductase subunit C [K08359]
ssrA (SPUCDC_1210): putative two-component sensor kinase [K14978]
ssrB (SPUCDC_1209): putative two-component response regulator [K14979]
gltL (SPUCDC_2284): glutamate/aspartate transport ATP-binding protein GltL [K10004; EC 7.4.2.1]
gltK (SPUCDC_2283): glutamate/aspartate transport system permease protein GltK [K10002]
gltJ (SPUCDC_2282): glutamate/aspartate transport system permease protein GltJ [K10003]
gltI (SPUCDC_2281): ABC transporter periplasmic binding protein [K10001]
crp (SPUCDC_4101): cyclic AMP receptor protein,catabolite gene activator [K10914]
yneH (SPUCDC_1343): putative glutaminase [K01425; EC 3.5.1.2]
cydA (SPUCDC_2217): cytochrome d ubiquinol oxidase subunit I [K00425; EC 7.1.1.7]
SPUCDC_1608: cytochrome bd-II oxidase subunit I [K00425; EC 7.1.1.7]
SPUCDC_2599: putative terminal oxidase subunit I [K00425; EC 7.1.1.7]
cydB (SPUCDC_2216): cytochrome d ubiquinol oxidase subunit II [K00426; EC 7.1.1.7]
SPUCDC_1609: putative cytochrome oxidase subunit II [K00426; EC 7.1.1.7]
SPUCDC_2598: putative terminal oxidase subunit II [K00426; EC 7.1.1.7]
SPUCDC_2215: hypothetical protein [K00424; EC 7.1.1.7]
tolC (SPUCDC_3183): outer membrane protein TolC precursor [K12340]
wza (SPUCDC_0779): putative polysaccharide export protein [K01991]
wzb (SPUCDC_0780): putative protein-tyrosine phosphatase [K25307; EC 3.1.3.48]
wzc (SPUCDC_0781): tyrosine-protein kinase [K16692; EC 2.7.10.3]
wecB (SPUCDC_3492): UDP-N-acetyl-D-glucosamine 2-epimerase [K01791; EC 5.1.3.14]
wecC (SPUCDC_3491): UDP-ManNAc dehydrogenase [K02472; EC 1.1.1.336]
ybhC (SPUCDC_2176): putative pectinesterase precursor [K01051; EC 3.1.1.11]
flgM (SPUCDC_0972): negative regulator of flagellin synthesis [K02398]
